One subsystem of AGORA2 Lachnoclostridium nov ERR1022276, a genome-scale metabolic model of Lachnoclostridium nov ERR1022276, version 2.01: 3 reactions and 1 gene.
Reactions are grouped by the subsystem they have in other AGORA2 strains.

reaction | equation | compartment | EC | gene rule | PMID
Aminobutyraldehyde Dehydrogenase | 4-Aminobutanal + H2O + NAD+ → 4-Aminobutanoate + 2 H+ + NADH | cytoplasm | 1.2.1.-, 1.2.1.19, 1.2.1.3 | ERR1022276.contigs.RAST.CDS.534 | -
4-Aminobutyraldehyde:nad[c]+ oxidoreductase | 4-Aminobutanal + H2O + NADP+ ⇌ 4-Aminobutanoate + 2 H+ + NADPH | cytoplasm | 1.2.1.3 | ERR1022276.contigs.RAST.CDS.534 | -
Beta-Aminopropion Aldehyde:NAD+ Oxidoreductase | beta-Aminopropion aldehyde + H2O + NAD+ → beta-alanine + 2 H+ + NADH | cytoplasm | - | ERR1022276.contigs.RAST.CDS.534 | -

Subsystem: Beta-alanine metabolism